model_modified (SysBioChalmers/EnzymeConstrained_humanModels): Glycosphingolipid metabolism
Organism: Homo sapiens
17 reactions and 54 genes.

1. HMR_0787, EC 3.2.1.45
   glucosylceramide pool + H2O -> ceramide pool + glucose  (lysosome)
   Genes: GBA1 or SAPCD1

2. HMR_0794, EC 3.1.6.2
   dehydroepiandrosterone sulfate + H2O -> dehydroepiandrosterone + H+ + sulfate  (cytosol)
   Genes: STS

3. HMR_0797, EC 3.1.4.12
   H2O + SM pool -> ceramide pool + H+ + phosphocholine  (lysosome)
   Genes: SMPD3 or SMPD2 or SMPD4

4. Beta-N-Acetylhexosaminidase, EC 3.2.1.52
   globoside + H2O -> globotriaosylceramide + N-acetylgalactosamine  (lysosome)
   Genes: HEXB or HEXD or HEXA

5. HMR_0804, EC 3.2.1.52
   globotriaosylceramide + H2O -> galactose + LacCer pool  (lysosome)
   Genes: HEXB or HEXD or HEXA

6. HMR_0832, EC 3.2.1.23
   GM1 + H2O -> galactose + GM2  (lysosome)
   Genes: LCT and GLB1L and GLB1 and TMPPE

7. HMR 0835
   GM2 + GM2A -> GM2A-GM2  (lysosome)
   Genes: GM2A

8. Beta-N-Acetylhexosaminidase, EC 3.2.1.52
   GM2A-GM2 + H2O -> GM2A + GM3 + N-acetylgalactosamine  (lysosome)
   Genes: HEXB or HEXD or HEXA

9. HMR_0826, EC 3.2.1.18
   GM3 + H2O -> LacCer pool + N-acetylneuraminate  (lysosome)
   Genes: NEU3 or NEU1

10. HMR_0919, EC 2.4.1.45
   ceramide pool + UDP-galactose -> D-galactosyl-N-acylsphingosine + H+ + UDP  (cytosol)
   Genes: UGT8
   Evidence: PMID 9125199, 423891

11. HMR_0924, EC 2.4.1.-
   D-galactosyl-N-acylsphingosine + UDP-galactose -> digalactosylceramide + H+ + UDP  (cytosol)
   Genes: GLT8D1 or B4GALT7 or PIGV or PIGB or POMGNT1 or B4GALT1 or UGGT2 or GALNT7 or B4GALT2 or B4GALT6 or PIGZ or B4GALT4 or STT3A or UGGT1 or B4GALNT3 or PIGM or OGT or B4GALT5 or B4GALT3 or B3GALNT2 or POGLUT1 or STT3B or B3GNT2 or POFUT3 or QTGAL or B3GNT5 or B3GNT3 or B3GALT5 or B3GLCT or ENSG00000189366 or FUT4 or POFUT4 or B3GNT9
   Evidence: PMID 7930586

12. HMR_0920, EC 2.4.1.45
   ceramide pool + UDP-galactose -> D-galactosyl-N-acylsphingosine + H+ + UDP  (Golgi apparatus)
   Genes: UGT8
   Evidence: PMID 9125199, 423891

13. HMR_0925, EC 2.4.1.-
   D-galactosyl-N-acylsphingosine + UDP-galactose -> digalactosylceramide + H+ + UDP  (Golgi apparatus)
   Genes: GLT8D1 or B4GALT7 or PIGV or PIGB or POMGNT1 or B4GALT1 or UGGT2 or GALNT7 or B4GALT2 or B4GALT6 or PIGZ or B4GALT4 or STT3A or UGGT1 or B4GALNT3 or PIGM or OGT or B4GALT5 or B4GALT3 or B3GALNT2 or POGLUT1 or STT3B or B3GNT2 or POFUT3 or QTGAL or B3GNT5 or B3GNT3 or B3GALT5 or B3GLCT or ENSG00000189366 or FUT4 or POFUT4 or B3GNT9
   Evidence: PMID 7930586

14. HMR_0921, EC 2.4.1.45
   ceramide pool + UDP-galactose -> D-galactosyl-N-acylsphingosine + H+ + UDP  (endoplasmic reticulum)
   Genes: UGT8
   Evidence: PMID 9125199, 423891

15. HMR_0926, EC 2.4.1.-
   glucosylceramide pool + UDP-galactose -> H+ + LacCer pool + UDP  (cytosol)
   Genes: GLT8D1 or B4GALT7 or PIGV or PIGB or POMGNT1 or B4GALT1 or UGGT2 or GALNT7 or B4GALT2 or B4GALT6 or PIGZ or B4GALT4 or STT3A or UGGT1 or B4GALNT3 or PIGM or OGT or B4GALT5 or B4GALT3 or B3GALNT2 or POGLUT1 or STT3B or B3GNT2 or POFUT3 or QTGAL or B3GNT5 or B3GNT3 or B3GALT5 or B3GLCT or ENSG00000189366 or FUT4 or POFUT4 or B3GNT9
   Evidence: PMID 11172001

16. HMR_0790, EC 3.1.6.8
   H2O + sulfatide -> D-galactosyl-N-acylsphingosine + H+ + sulfate  (lysosome)
   Genes: ARSD or ARSA or ARSL

17. HMR_0792, EC 2.8.2.11
   D-galactosyl-N-acylsphingosine + PAPS -> H+ + PAP + sulfatide  (lysosome)
   Genes: GAL3ST1